AGORA 1.03 Corynebacterium propinquum DSM 44285: Lipopolysaccharide biosynthesis
Organism: Corynebacterium propinquum DSM 44285
29 reactions and 2 genes.

1. 3-Deoxy-D-manno-octulosonate synthase (KDOS)
   D-Arabinose + pyruvate → 3-Deoxy-D-manno-2-octulosonate  (cytosol)
   Genes: unknown gene

2. 3-deoxy-manno-octulosonate cytidylyltransferase (KDOCT2), EC 2.7.7.38
   CTP + 3-Deoxy-D-manno-2-octulosonate → CMP-3-deoxy-D-manno-octulosonate + Diphosphate  (cytosol)
   Genes: g.29586.CDS.38

3. 3-deoxy-D-manno-octulosonic acid transferase (CDOSKT)
   CMP-3-deoxy-D-manno-octulosonate + KDO-lipid IV(A) ⇌ CMP + H+ + KDO(2)-lipid IV(A)  (cytosol)
   Genes: unknown gene

4. Endotoxin Synthesis (lauroyl transferase) (EDTXS1), EC 2.3.1.241
   Dodecanoyl-ACP (n-C12:0ACP) + KDO(2)-lipid IV(A) → acyl carrier protein + KDO(2)-lipid IV(A) with laurate  (cytosol)
   Genes: unknown gene

5. Endotoxin Synthesis (myristoyl transferase) (EDTXS2), EC 2.3.1.243
   KDO(2)-lipid IV(A) with laurate + Myristoyl-ACP (n-C14:0ACP) → acyl carrier protein + KDO(2)-lipid (A)  (cytosol)
   Genes: unknown gene

6. heptosyltransferase I (LPS core synthesis) (HEPT1), EC 2.4
   ADP-L-glycero-D-manno-heptose + KDO(2)-lipid (A) → ADP + H+ + heptosyl-kdo2-lipidA  (cytosol)
   Genes: unknown gene

7. heptosyltransferase II (LPS core synthesis) (HEPT2), EC 2
   ADP-L-glycero-D-manno-heptose + heptosyl-kdo2-lipidA → ADP + H+ + heptosyl-heptosyl-kdo2-lipidA  (cytosol)
   Genes: unknown gene

8. LPS heptose kinase I (LPS core synthesis) (HEPK1)
   ATP + heptosyl-heptosyl-kdo2-lipidA → ADP + H+ + phospho-heptosyl-heptosyl-kdo2-lipidA  (cytosol)
   Genes: unknown gene

9. heptosyltransferase III (LPS core synthesis) (HEPT3)
   ADP-L-glycero-D-manno-heptose + phospho-heptosyl-heptosyl-kdo2-lipidA → ADP + H+ + heptosyl-phospho-heptosyl-heptosyl-kdo2-lipidA  (cytosol)
   Genes: unknown gene

10. LPS heptose kinase II (LPS core synthesis) (HEPK2)
   ATP + heptosyl-phospho-heptosyl-heptosyl-kdo2-lipidA → ADP + H+ + phospho-heptosyl-phospho-heptosyl-heptosyl-kdo2-lipidA  (cytosol)
   Genes: unknown gene

11. 3-deoxy-D-manno-octulosonic acid transferase III (LPS core biosynthesis) (MOAT3C)
   CMP-3-deoxy-D-manno-octulosonate + phospho-heptosyl-phospho-heptosyl-heptosyl-kdo2-lipidA → CMP + H+ + kdo-phospho-heptosyl-phospho-heptosyl-heptosyl-kdo2-lipidA  (cytosol)
   Genes: unknown gene

12. rhamnosyltransferase I (LPS core biosynthesis) (RHAT1)
   dTDP-L-rhamnose + kdo-phospho-heptosyl-phospho-heptosyl-heptosyl-kdo2-lipidA → dTDP + H+ + inner core oligosaccharide lipid A (E coli)  (cytosol)
   Genes: unknown gene

13. glucosyltransferase I (LPS core synthesis) (GLCTR1)
   inner core oligosaccharide lipid A (E coli) + UDPglucose → glucosyl-inner core oligosaccharide lipid A + H+ + UDP  (cytosol)
   Genes: unknown gene

14. galactosyltransferase I (LPS core synthesis) (GALT1)
   glucosyl-inner core oligosaccharide lipid A + UDPglucose → galactosyl-glucosyl-inner core oligosaccharide lipid A + H+ + UDP  (cytosol)
   Genes: unknown gene

15. glucosyltransferase II (LPS core synthesis) (GLCTR2)
   galactosyl-glucosyl-inner core oligosaccharide lipid A + UDPglucose → glucosyl-galactosyl-glucosyl-inner core oligosaccharide lipid A + H+ + UDP  (cytosol)
   Genes: unknown gene

16. glucosyltransferase III (LPS core synthesis) (GLCTR3)
   glucosyl-galactosyl-glucosyl-inner core oligosaccharide lipid A + UDPglucose → glucosyl-glucosyl-galactosyl-glucosyl-inner core oligosaccharide lipid A + H+ + UDP  (cytosol)
   Genes: unknown gene

17. heptosyltransferase IV (LPS core synthesis) (HEPT4), EC 2.4.1.56
   ADP-L-glycero-D-manno-heptose + glucosyl-glucosyl-galactosyl-glucosyl-inner core oligosaccharide lipid A → ADP + core oligosaccharide lipid A + H+  (cytosol)
   Genes: unknown gene

18. 3-deoxy-D-manno-octulosonic acid transferase (MOAT), EC 2.4.99.12
   CMP-3-deoxy-D-manno-octulosonate + 2,3,23-Tetrakis(beta-hydroxymyristoyl)-D-glucosaminyl-1,6-beta-D-glucosamine 1,4-bisphosphate → CMP + H+ + KDO-lipid IV(A)  (cytosol)
   Genes: unknown gene

19. sedoheptulose 7-phosphate isomerase (reversible) (S7PIr)
   Sedoheptulose 7-phosphate ⇌ D-Glycero-D-manno-heptose 7-phosphate  (cytosol)
   Genes: unknown gene

20. D-glycero-D-manno-heptose 7-phosphate kinase (GMHEPK)
   ATP + D-Glycero-D-manno-heptose 7-phosphate → ADP + D-Glycero-D-manno-heptose 1,7-bisphosphate + H+  (cytosol)
   Genes: unknown gene

21. D-glycero-D-manno-heptose 1,7-bisphosphate phosphatase (GMHEPPA)
   D-Glycero-D-manno-heptose 1,7-bisphosphate + H2O → D-Glycero-D-manno-heptose 1-phosphate + phosphate  (cytosol)
   Genes: unknown gene

22. D-glycero-D-manno-hepose 1-phosphate adenyltransferase (GMHEPAT), EC 2.7.7.70
   ATP + D-Glycero-D-manno-heptose 1-phosphate + H+ → ADP-D-glycero-D-manno-heptose + Diphosphate  (cytosol)
   Genes: unknown gene

23. ADP-D-glycero-D-manno-heptose epimerase (AGMHE), EC 5.1.3.20
   ADP-D-glycero-D-manno-heptose → ADP-L-glycero-D-manno-heptose  (cytosol)
   Genes: unknown gene

24. dTDP-4-dehydrorhamnose reductase, reversible (TDPDRRr)
   dTDP-4-dehydro-6-deoxy-L-mannose(2-) + H+ + NADPH ⇌ dTDP-L-rhamnose + NADP+  (cytosol)
   Genes: g.29586.CDS.1075 or g.29586.CDS.1075

25. UDP-3-O-acetylglucosamine deacetylase (UHGADA), EC 3.5.1.108
   H2O + UDP-3-O-(3-hydroxytetradecanoyl)-N-acetylglucosamine → acetate + UDP-3-O-(3-hydroxytetradecanoyl)-D-glucosamine  (cytosol)
   Genes: unknown gene

26. UDP-3-O-(3-hydroxymyristoyl)glucosamine acyltransferase (U23GAAT), EC 2.3.1.191
   (R)-3-Hydroxytetradecanoyl-[acyl-carrier protein] + UDP-3-O-(3-hydroxytetradecanoyl)-D-glucosamine → acyl carrier protein + H+ + UDP-2,3-bis(3-hydroxytetradecanoyl)glucosamine  (cytosol)
   Genes: unknown gene

27. Lipid A disaccaride synthase (LPADSS), EC 2.4.1.182
   2,3-Bis(3-hydroxytetradecanoyl)-beta-D-glucosaminyl 1-phosphate + UDP-2,3-bis(3-hydroxytetradecanoyl)glucosamine → H+ + Lipid A Disaccharide + UDP  (cytosol)
   Genes: unknown gene

28. Tetraacyldisaccharide 4kinase (TDSK), EC 2.7.1.130
   ATP + Lipid A Disaccharide → ADP + H+ + 2,3,23-Tetrakis(beta-hydroxymyristoyl)-D-glucosaminyl-1,6-beta-D-glucosamine 1,4-bisphosphate  (cytosol)
   Genes: unknown gene

29. UDP-sugar hydrolase (USHD), EC 3.6.1.54
   H2O + UDP-2,3-bis(3-hydroxytetradecanoyl)glucosamine → 2 H+ + 2,3-Bis(3-hydroxytetradecanoyl)-beta-D-glucosaminyl 1-phosphate + UMP  (cytosol)
   Genes: unknown gene

Genes: g.29586.CDS.38, g.29586.CDS.1075